Nicotinate and nicotinamide metabolism - Campylobacter coli OR12
KEGG pathway ccoo00760
Organism: Campylobacter coli OR12 (Prokaryotes > Bacteria > Campylobacterota > Campylobacter)
The steps and any description are KEGG's general ones. This genome's genes are matched to them by orthology.
Class: Metabolism > Metabolism of cofactors and vitamins

Reactions:
Nicotinate D-ribonucleotide <=> Deamino-NAD+. ATP + Nicotinate D-ribonucleotide <=> Diphosphate + Deamino-NAD+ (R03005, EC 2.7.7.18). Catalysed by nicotinate-nucleotide adenylyltransferase: nadD (ATE51_00756).
Deamino-NAD+ => NAD+. ATP + Deamino-NAD+ + Ammonia <=> AMP + Diphosphate + NAD+ (R00189, EC 6.3.1.5). Catalysed by NAD+ synthase: nadE (ATE51_02024).
Nicotinate D-ribonucleotide <=> Nicotinate. Nicotinate D-ribonucleotide + Diphosphate + ADP + Orthophosphate <=> Nicotinate + 5-Phospho-alpha-D-ribose 1-diphosphate + ATP + H2O + H+ (R01724, EC 6.3.4.21). Catalysed by nicotinate phosphoribosyltransferase: pncB2 (ATE51_03888).
Nicotinate D-ribonucleotide => Nicotinate D-ribonucleoside. Nicotinate D-ribonucleotide + H2O <=> Nicotinate D-ribonucleoside + Orthophosphate (R03346, EC 3.1.3.5). Catalysed by 5'/3'-nucleotidase: surE (ATE51_03632).
Nicotinamide D-ribonucleotide <=> NAD+. ATP + Nicotinamide D-ribonucleotide <=> Diphosphate + NAD+ (R00137, EC 2.7.7.18). Catalysed by nicotinate-nucleotide adenylyltransferase: nadD.
NAD+ => NADP+. ATP + NAD+ <=> ADP + NADP+ (R00104, EC 2.7.1.23). Catalysed by NAD+ kinase: ppnK (ATE51_02310).
NAD+ => Nicotinamide. NAD+ + Histone N6-acetyl-L-lysine + H2O <=> Nicotinamide + Histone-L-lysine + O-Acetyl-ADP-ribose + H+ (R10633, EC 2.3.1.286). Catalysed by NAD-dependent protein deacetylase/lipoamidase: cobB (ATE51_01518).
NAD+ => Nicotinamide. NAD+ + Protein N6-acetyl-L-lysine + H2O <=> Nicotinamide + Protein lysine + O-Acetyl-ADP-ribose + H+ (R10634, EC 2.3.1.286). Catalysed by NAD-dependent protein deacetylase/lipoamidase: cobB.
Nicotinamide D-ribonucleotide => Nicotinate D-ribonucleotide. Nicotinamide D-ribonucleotide + H2O <=> Nicotinate D-ribonucleotide + Ammonia (R02322, EC 3.5.1.42). Catalysed by nicotinamide-nucleotide amidase: pncC (ATE51_01486).
Nicotinamide D-ribonucleotide => Nicotinamide-beta-riboside. Nicotinamide D-ribonucleotide + H2O <=> Nicotinamide-beta-riboside + Orthophosphate (R02323, EC 3.1.3.5). Catalysed by 5'/3'-nucleotidase: surE.
